Naphthalene degradation in Mycolicibacterium fortuitum
Subsystem of Mycobacterium_fortuitum_subsp_fortuitum_DSM_46621 (opencobra/cobratoolbox), a genome-scale metabolic model of Mycolicibacterium fortuitum. It holds 3 reactions and 3 genes.

1. salicylate,NADH:oxygen oxidoreductase
   4-Hydroxymethylsalicylate + 2 H+ + NADH + O2 ⇌ 4-Hydroxymethylcatechol + CO2 + H2O + NAD+  (cytosol)
   Genes: g.25575.CDS.3243 or g.25575.CDS.4678 or g.25575.CDS.2673

2. salicylate,NADH:oxygen oxidoreductase
   2 H+ + m-Cresotic acid + NADH + O2 → 4-Methylcatechol + CO2 + H2O + NAD+  (cytosol)
   Genes: g.25575.CDS.2673 or g.25575.CDS.4678 or g.25575.CDS.3243

3. salicylate,NADH:oxygen oxidoreductase
   3-Methylsalicylate + 2 H+ + NADH + O2 → 3-Methylcatechol + CO2 + H2O + NAD+  (cytosol)
   Genes: g.25575.CDS.2673 or g.25575.CDS.4678 or g.25575.CDS.3243

Genes: g.25575.CDS.3243, g.25575.CDS.4678, g.25575.CDS.2673